EMBL GEMs Acaricomes phytoseiuli DSM 14247: Glycine, serine, alanine, and threonine metabolism
Organism: Acaricomes phytoseiuli DSM 14247
4 reactions and 3 genes.
The model file names no subsystems; reactions are grouped by the subsystem or pathway that their identifiers have in BiGG, VMH, KEGG or MetaCyc, so a group may be only a fragment of its pathway.

1. Glycine C acetyltransferase  irreversible (GLYATi), EC 2.3.1.37
   L-2-Amino-3-oxobutanoate + CoA → Acetyl-CoA + Glycine  (cytosol)
   Genes: WP_018134514.1

2. HSDx, EC 1.1.1.3
   L-Homoserine + NAD+ ⇌ L-Aspartate 4-semialdehyde + H+ + NADH  (cytosol)
   Genes: WP_018135790.1

3. L-allo-Threonine Aldolase (THRA2i), EC 4.1.2.5
   L-Allo-threonine → Acetaldehyde + Glycine  (cytosol)
   Genes: WP_018135141.1

4. Threonine aldolase (THRAi), EC 4.1.2.5
   L-Threonine → Acetaldehyde + Glycine  (cytosol)
   Genes: WP_018135141.1

Genes: WP_018134514.1, WP_018135790.1, WP_018135141.1